Starch and sucrose metabolism in Streptococcus sp. HSISB1
Subsystem of 1316409.3 (emmamglass/PATHGENN), a genome-scale metabolic model of Streptococcus sp. HSISB1. It holds 14 reactions and 22 genes.
The model file names no subsystems; reactions are grouped by the subsystem or pathway that their identifiers have in BiGG, VMH, KEGG or MetaCyc, so a group may be only a fragment of its pathway.
Gene identifiers with a prefix, such as sif:Sinf_0162, appear to be sequence matches in KEGG and can belong to other species.

reaction | equation | compartment | EC | gene rule | PMID
Protein-N(pai)-phosphohistidine:sugar N(pai)-phosphotransferase | Maltose + Protein N-pros-phosphohistidine <-> maltose-6-phosphate + Protein histidine | cytosol | 2.7.1.69 | sif:Sinf_0162 or vhl:BME96_17835 | -
R06212 | Sucrose + Protein N-pros-phosphohistidine <-> 6-Phosphosucrose + Protein histidine | cytosol | 2.7.1.69 | slu:KE3_1744 or cac:CA_C0423 or cpat:CLPA_c29830 | -
Beta-Fructofuranosidase | H2O + 6-Phosphosucrose <-> D-glucose-6-phosphate + D-Fructose | cytosol | 3.2.1.26 | kpj:N559_3834 or slu:KE3_1745 | -
Sucrose:Phosphate Alpha-D-Glucosyltransferase | Phosphate + Sucrose <-> D-Fructose + Glucose-1-phosphate | cytosol | 2.4.1.7 | smn:SMA_0220 | -
Cellobiose:Phosphate Alpha-D-Glucosyltransferase | Glucose-1-phosphate + beta-D-Glucose -> beta-Cellobiose + Phosphate | cytosol | 2.4.1.20 | slu:KE3_1873 | -
1,4-alpha-D-Glucan:orthophosphate alpha-D-glucosyltransferase | Amylose + Glucose-1-phosphate <-> Phosphate + Starch | cytosol | 2.4.1.1 | let:O77CONTIG1_04657 or axl:AXY_17360 or slu:KE3_1282 or slu:KE3_1281 | -
rxn11965 | TRHL + Protein N-pros-phosphohistidine <-> Trehalose 6-phosphate + Protein histidine | cytosol | 2.7.1.69 | sga:GALLO_2175 or vhl:BME96_17835 | -
Alpha,Alpha-Trehalose-6-Phosphate Phosphoglucohydrolase | H2O + Trehalose 6-phosphate <-> ALPHA-D-GLUCOSE + 6-O-phosphonato-alpha-D-glucopyranose | cytosol | 3.2.1.122 | sga:GALLO_2174 | -
R06088 | H2O + Sucrose <-> FRUCTOSE + ALPHA-D-GLUCOSE | cytosol | 3.2.1.20, 3.2.1.26, 3.2.1.48 | kpj:N559_3834 or slu:KE3_1745 | -
Isomaltose 6-alpha-D-glucanohydrolase | Brachiose + H2O <-> beta-D-Glucose + ALPHA-D-GLUCOSE | cytosol | 3.2.1.10 | cbe:Cbei_0735 | -
Cellobiose Glucohydrolase | CELB + H2O <-> 2 beta-D-Glucose | cytosol | 3.2.1.21 | noa:BKM31_32915 | -
Hexokinase | ATP + FRUCTOSE <-> ADP + H+ + 6-O-phosphonato-beta-D-fructofuranose | cytosol | 2.7.1.1, 2.7.1.4 | sif:Sinf_1617 | -
beta-D-Glucose 1-phosphate 1,6-phosphomutase | beta-D-Glucose 1-phosphate <-> beta-D-Glucose 6-phosphate | cytosol | 5.4.2.6 | slu:KE3_1452 or scf:Spaf_1779 or stl:stu0379 or stc:str0379 | -
D-Glucoside glucohydrolase | D-Glucoside + H2O <-> ROH + D-Glucose | cytosol | 3.2.1.21 | noa:BKM31_32915 | -